Path2Models BMID000000140457: D-Alanine metabolism
Organism: Clavibacter michiganensis subsp. sepedonicus (strain ATCC 33113 / JCM 9667)
2 reactions and 4 genes.
The model assigns no subsystems; reactions are grouped by the KEGG pathway of their KEGG reaction, so a group may be only a fragment of its pathway. Arrows are two-way because the pipeline did not curate directions.

reaction | equation | compartment | EC | gene rule | PMID
D-alanine:D-alanine ligase (ADP-forming) | H(+) + D-alanyl-D-alanine + ADP + phosphate ⇌ 2 D-alanine zwitterion + ATP | intracellular | 6.3.2.4 | CMS_RS04180 or CMS_RS10125 or CMS_RS15290 | -
alanine racemase | D-alanine zwitterion ⇌ L-alanine zwitterion | intracellular | 5.1.1.1 | alr or alr | -